AGORA2 Streptococcus agalactiae CCUG 44050: Inositol phosphate metabolism
Organism: Streptococcus agalactiae CCUG 44050
6 reactions and 5 genes.

- ATP + myo-inositol 1,3,4,6-tetrakisphosphate(8-) → ADP + H+ + myo-inositol 1,3,4,5,6-pentakisphosphate(10-) in the cytosol. ATP:1D-Myo-Inositol-1, 3, 4, 6-Tetrakisphosphate 5-Phosphotransferase (EC 2.7.1.140), encoded by SAG0068_RS116300 or WP_000604244.1. Rhea 12720; KEGG R03478.
- H2O + myo-inositol hexakisphosphate(12-) ⇌ myo-inositol 1,3,4,5,6-pentakisphosphate(10-) + phosphate in the cytosol. myo-Inositol-hexakisphosphate 6-phosphohydrolase, encoded by SAG0068_RS121115.
- H2O + 1D-myo-inositol 1-phosphate(2-) → myo-inositol + phosphate in the cytosol. Myo-Inositol 1-Phosphatase (EC 3.1.3.25), encoded by SAG0068_RS120855. Rhea 27673; KEGG R01185; MetaNetX MNXR101570.
- H2O + 1D-myo-inositol 3-phosphate(2-) → myo-inositol + phosphate in the cytosol. Myo-Inositol 3-Phosphatase (EC 3.1.3.25), encoded by SAG0068_RS120855. Rhea 30742; KEGG R01187; MetaNetX MNXR101574.
- H2O + 1D-myo-inositol 4-phosphate(2-) → myo-inositol + phosphate in the cytosol. Myo-Inositol 4-Phosphatase (EC 3.1.3.25), encoded by SAG0068_RS120855. Rhea 30738; KEGG R01186; MetaNetX MNXR101579.
- ATP + 1-phosphatidyl-1D-myo-inositol 4-phosphate(3-) ⇌ ADP + H+ + phosphatidylinositol 4,5-bisphosphate in the cytosol. ATP:1-phosphatidyl-1D-myo-inositol-4-phosphate 5-phosphotransferase, encoded by QOR44_RS03075 [WP_001127193.1].